One subsystem of blankName (saracardoso/Metabolic_Models), a genome-scale metabolic model of Homo sapiens: 4 reactions and 2 genes.

reaction | equation | compartment | EC | gene rule | PMID
Protoporphyrinogen Oxidase, Mitochondrial | 3 O2 + 2 protoporphyrinogen IX -> 6 H2O + 2 protoporphyrin | mitochondria | 1.3.3.4 | PPOX | 8771201 Closed in the default model.
Ferrochelatase, Mitochondrial | Fe2+ + protoporphyrin -> 2 H+ + heme | mitochondria | 4.99.1.1 | FECH | 7983009
Protoporphyrinogen Oxidase (Aerobic) | 1.5 O2 + protoporphyrinogen IX -> 3 H2O + protoporphyrin | cytosol | - | - | 21749716 Closed in the default model.
Ferrochelatase, Cytosol | Fe2+ + protoporphyrin -> 2 H+ + heme | cytosol | - | - | 21749716 Closed in the default model.

Subsystem: Heme synthesis